One subsystem of Model Exported from COBRA Toolbox (emilpaulitz/PCM), a genome-scale metabolic model of an organism or community that the file does not name: 3 reactions.

reaction | equation | compartment | EC | gene rule | PMID
succinate-semialdehyde:NAD+ oxidoreductase | H2O, water + Nicotinamide adenine dinucleotide + Succinate semialdehyde -> Nicotinamide adenine dinucleotide - reduced + H+, proton + Succinate | chloroplast | 1.2.1.16, 1.2.1.24 | - | -
4-aminobutanoate:2-oxoglutarate aminotransferase | alpha-Ketoglutarate, 2-Oxoglutarate + H+, proton + 4-Aminobutanoate <-> Glutamate + Succinate semialdehyde | chloroplast | 2.6.1.19 | - | -
L-glutamate 1-carboxy-lyase (4-aminobutanoate-forming) | Glutamate + H+, proton -> CO2, carbon dioxide + 4-Aminobutanoate | chloroplast | 4.1.1.15 | - | -

Subsystem: MetaCyc:L-glutamate degradation IV